574093.3 (emmamglass/PATHGENN): Ethylbenzene degradation
Organism: Streptococcus pneumoniae AP200
4 reactions and 1 gene.
The model file names no subsystems; reactions are grouped by the subsystem or pathway that their identifiers have in BiGG, VMH, KEGG or MetaCyc, so a group may be only a fragment of its pathway.
Gene identifiers with a prefix, such as pbm:CL52_14600, appear to be sequence matches in KEGG and can belong to other species.

1. rxn03724 (rxn03724_c), EC 1.14.12.12
   Ethylenzene -> Styrene + 2 H+  (cytosol)
   Genes: pbm:CL52_14600

2. rxn11656 (rxn11656_c), EC 1.14.12.12
   NADH + O2 + H+ + Ethylenzene -> (S)-1-Phenylethanol + H2O + NAD  (cytosol)
   Genes: pbm:CL52_14600

3. rxn11657 (rxn11657_c), EC 1.14.12.12
   NADH + O2 + H+ + (S)-1-Phenylethanol -> Acetophenone + 2 H2O + NAD  (cytosol)
   Genes: pbm:CL52_14600

4. rxn03727 (rxn03727_c), EC 1.14.12.12
   O2 + 2 Acetophenone -> 2 2-Hydroxyacetophenone  (cytosol)
   Genes: pbm:CL52_14600